A KEGG organism pathway
Organism: Thalassovita gelatinovora (Prokaryotes > Bacteria > Alphaproteobacteria > Thalassovita) (part 2 of 8)
The steps and any description are KEGG's general ones. This genome's genes are matched to them by orthology.

Reaction sequence 6:
10. (S)-3-Methyl-2-oxopentanoic acid <=> L-Isoleucine. L-Isoleucine + 2-Oxoglutarate <=> (S)-3-Methyl-2-oxopentanoic acid + L-Glutamate (R02199, EC 2.6.1.42). Catalysed by branched-chain amino acid aminotransferase: HFZ77_06160, HFZ77_08675, HFZ77_11060, HFZ77_17370.

Reaction sequence 7:
1. 5-Phospho-alpha-D-ribose 1-diphosphate + L-Glutamine <=> 5-Phosphoribosylamine. 5-Phosphoribosylamine + Diphosphate + L-Glutamate <=> L-Glutamine + 5-Phospho-alpha-D-ribose 1-diphosphate + H2O (R01072, EC 2.4.2.14). Catalysed by amidophosphoribosyltransferase: HFZ77_18615.
2. 5-Phosphoribosylamine <=> 5'-Phosphoribosylglycinamide. ATP + 5-Phosphoribosylamine + Glycine <=> ADP + Orthophosphate + 5'-Phosphoribosylglycinamide (R04144, EC 6.3.4.13). Catalysed by phosphoribosylamine---glycine ligase: purD (HFZ77_05570).
3. 5'-Phosphoribosylglycinamide <=> 5'-Phosphoribosyl-N-formylglycinamide. 10-Formyltetrahydrofolate + 5'-Phosphoribosylglycinamide <=> Tetrahydrofolate + 5'-Phosphoribosyl-N-formylglycinamide (R04325, EC 2.1.2.2). Catalysed by phosphoribosylglycinamide formyltransferase 1: HFZ77_00745.
4. 5'-Phosphoribosyl-N-formylglycinamide <=> 2-(Formamido)-N1-(5'-phosphoribosyl)acetamidine. ATP + 5'-Phosphoribosyl-N-formylglycinamide + L-Glutamine + H2O <=> ADP + Orthophosphate + 2-(Formamido)-N1-(5'-phosphoribosyl)acetamidine + L-Glutamate (R04463, EC 6.3.5.3). Catalysed by phosphoribosylformylglycinamidine synthase subunit PurS: purS (HFZ77_00795); phosphoribosylformylglycinamidine synthase subunit PurQ / glutaminase: purQ (HFZ77_00800); phosphoribosylformylglycinamidine synthase subunit PurL: purL (HFZ77_02070).
5. 2-(Formamido)-N1-(5'-phosphoribosyl)acetamidine <=> Aminoimidazole ribotide. ATP + 2-(Formamido)-N1-(5'-phosphoribosyl)acetamidine <=> ADP + Orthophosphate + Aminoimidazole ribotide (R04208, EC 6.3.3.1). Catalysed by phosphoribosylformylglycinamidine cyclo-ligase: HFZ77_00740.
6. Aminoimidazole ribotide <=> 5-Carboxyamino-1-(5-phospho-D-ribosyl)imidazole. ATP + Aminoimidazole ribotide + HCO3- <=> ADP + Orthophosphate + 5-Carboxyamino-1-(5-phospho-D-ribosyl)imidazole (R07404, EC 6.3.4.18). Catalysed by 5-(carboxyamino)imidazole ribonucleotide synthase: HFZ77_14030.
7. 5-Carboxyamino-1-(5-phospho-D-ribosyl)imidazole <=> 1-(5-Phospho-D-ribosyl)-5-amino-4-imidazolecarboxylate (R07405, EC 5.4.99.18). Catalysed by 5-(carboxyamino)imidazole ribonucleotide mutase: purE (HFZ77_14035).
8. 1-(5-Phospho-D-ribosyl)-5-amino-4-imidazolecarboxylate <=> 1-(5'-Phosphoribosyl)-5-amino-4-(N-succinocarboxamide)-imidazole. ATP + 1-(5-Phospho-D-ribosyl)-5-amino-4-imidazolecarboxylate + L-Aspartate <=> ADP + Orthophosphate + 1-(5'-Phosphoribosyl)-5-amino-4-(N-succinocarboxamide)-imidazole (R04591, EC 6.3.2.6). Catalysed by phosphoribosylaminoimidazole-succinocarboxamide synthase: HFZ77_00790.
9. 1-(5'-Phosphoribosyl)-5-amino-4-(N-succinocarboxamide)-imidazole <=> 1-(5'-Phosphoribosyl)-5-amino-4-imidazolecarboxamide. 1-(5'-Phosphoribosyl)-5-amino-4-(N-succinocarboxamide)-imidazole <=> Fumarate + 1-(5'-Phosphoribosyl)-5-amino-4-imidazolecarboxamide (R04559, EC 4.3.2.2). Catalysed by adenylosuccinate lyase: HFZ77_00970.
10. 1-(5'-Phosphoribosyl)-5-amino-4-imidazolecarboxamide <=> 1-(5'-Phosphoribosyl)-5-formamido-4-imidazolecarboxamide. 10-Formyltetrahydrofolate + 1-(5'-Phosphoribosyl)-5-amino-4-imidazolecarboxamide <=> Tetrahydrofolate + 1-(5'-Phosphoribosyl)-5-formamido-4-imidazolecarboxamide (R04560, EC 2.1.2.3). Catalysed by phosphoribosylaminoimidazolecarboxamide formyltransferase / IMP cyclohydrolase: purH (HFZ77_10440).
11. 1-(5'-Phosphoribosyl)-5-formamido-4-imidazolecarboxamide <=> IMP. IMP + H2O <=> 1-(5'-Phosphoribosyl)-5-formamido-4-imidazolecarboxamide (R01127, EC 3.5.4.10). Catalysed by phosphoribosylaminoimidazolecarboxamide formyltransferase / IMP cyclohydrolase: purH.

Reaction sequence 8:
1. alpha-D-Glucose <=> alpha-D-Glucose 6-phosphate. ATP + alpha-D-Glucose <=> ADP + alpha-D-Glucose 6-phosphate (R01786, EC 2.7.1.2). Catalysed by glucokinase: HFZ77_18460.
2. alpha-D-Glucose 6-phosphate <=> D-Fructose 6-phosphate (R13199, EC 5.3.1.9). Catalysed by glucose-6-phosphate isomerase: pgi (HFZ77_02340).
3. D-Fructose 6-phosphate <=> D-Fructose 1,6-bisphosphate. ATP + D-Fructose 6-phosphate <=> ADP + D-Fructose 1,6-bisphosphate (R00756, EC 2.7.1.11). Catalysed by 6-phosphofructokinase 2: HFZ77_07655.
4. D-Fructose 1,6-bisphosphate <=> Glycerone phosphate + D-Glyceraldehyde 3-phosphate. Reaction R01068 (HFZ77_03025, HFZ77_07860), as in step 5 of reaction sequence 4.
5. Glycerone phosphate <=> D-Glyceraldehyde 3-phosphate. Reaction R01015 (HFZ77_04105), as in step 4 of reaction sequence 4.
6. D-Glyceraldehyde 3-phosphate <=> 3-Phospho-D-glyceroyl phosphate. Reaction R01061 (gap), as in step 3 of reaction sequence 4.
7. 3-Phospho-D-glyceroyl phosphate <=> 3-Phospho-D-glycerate. Reaction R01512 (HFZ77_03020), as in step 2 of reaction sequence 4.
8. 3-Phospho-D-glycerate <=> 2-Phospho-D-glycerate. 2-Phospho-D-glycerate <=> 3-Phospho-D-glycerate (R01518, EC 5.4.2.11, 5.4.2.12). Catalysed by 2,3-bisphosphoglycerate-dependent phosphoglycerate mutase: HFZ77_12225; 2,3-bisphosphoglycerate-independent phosphoglycerate mutase: HFZ77_12370.
9. 2-Phospho-D-glycerate <=> Phosphoenolpyruvate. 2-Phospho-D-glycerate <=> Phosphoenolpyruvate + H2O (R00658, EC 4.2.1.11). Catalysed by enolase 1/2/3: eno (HFZ77_02355).
10. Phosphoenolpyruvate <=> Pyruvate. ATP + Pyruvate <=> ADP + Phosphoenolpyruvate (R00200, EC 2.7.1.40). Catalysed by pyruvate kinase: pyk (HFZ77_08035).

Reaction sequence 9:
1. L-Aspartate <=> 4-Phospho-L-aspartate. ATP + L-Aspartate <=> ADP + 4-Phospho-L-aspartate (R00480, EC 2.7.2.4). Catalysed by aspartate kinase: HFZ77_04645, HFZ77_07250.
2. 4-Phospho-L-aspartate <=> L-Aspartate 4-semialdehyde. L-Aspartate 4-semialdehyde + Orthophosphate + NADP+ <=> 4-Phospho-L-aspartate + NADPH + H+ (R02291, EC 1.2.1.11). Catalysed by aspartate-semialdehyde dehydrogenase: HFZ77_09700.
3. L-Aspartate 4-semialdehyde <=> (2S,4S)-4-Hydroxy-2,3,4,5-tetrahydrodipicolinate. L-Aspartate 4-semialdehyde + Pyruvate <=> (2S,4S)-4-Hydroxy-2,3,4,5-tetrahydrodipicolinate + H2O (R10147, EC 4.3.3.7). Catalysed by 4-hydroxy-tetrahydrodipicolinate synthase: HFZ77_10325, HFZ77_14620.
4. (2S,4S)-4-Hydroxy-2,3,4,5-tetrahydrodipicolinate <=> 2,3,4,5-Tetrahydrodipicolinate. 2,3,4,5-Tetrahydrodipicolinate + NAD+ + H2O <=> (2S,4S)-4-Hydroxy-2,3,4,5-tetrahydrodipicolinate + NADH + H+ (R04198, EC 1.17.1.8). Catalysed by 4-hydroxy-tetrahydrodipicolinate reductase: HFZ77_10415. Alternatively: 2,3,4,5-Tetrahydrodipicolinate + NADP+ + H2O <=> (2S,4S)-4-Hydroxy-2,3,4,5-tetrahydrodipicolinate + NADPH + H+ (R04199, EC 1.17.1.8). Catalysed by 4-hydroxy-tetrahydrodipicolinate reductase: HFZ77_10415.
5. 2,3,4,5-Tetrahydrodipicolinate <=> N-Succinyl-2-L-amino-6-oxoheptanedioate. Succinyl-CoA + 2,3,4,5-Tetrahydrodipicolinate + H2O <=> CoA + N-Succinyl-2-L-amino-6-oxoheptanedioate (R04365, EC 2.3.1.117). Catalysed by 2,3,4,5-tetrahydropyridine-2,6-dicarboxylate N-succinyltransferase: dapD (HFZ77_12425).
6. N-Succinyl-2-L-amino-6-oxoheptanedioate <=> N-Succinyl-LL-2,6-diaminoheptanedioate. N-Succinyl-LL-2,6-diaminoheptanedioate + 2-Oxoglutarate <=> N-Succinyl-2-L-amino-6-oxoheptanedioate + L-Glutamate (R04475, EC 2.6.1.17). Catalysed by acetylornithine/N-succinyldiaminopimelate aminotransferase: HFZ77_08740.
7. N-Succinyl-LL-2,6-diaminoheptanedioate <=> LL-2,6-Diaminoheptanedioate. N-Succinyl-LL-2,6-diaminoheptanedioate + H2O <=> Succinate + LL-2,6-Diaminoheptanedioate (R02734, EC 3.5.1.18). Catalysed by succinyl-diaminopimelate desuccinylase: HFZ77_09785, dapE (HFZ77_12450).
8. LL-2,6-Diaminoheptanedioate <=> meso-2,6-Diaminoheptanedioate (R02735, EC 5.1.1.7). Catalysed by diaminopimelate epimerase: HFZ77_10715.
9. meso-2,6-Diaminoheptanedioate <=> L-Lysine. meso-2,6-Diaminoheptanedioate <=> L-Lysine + CO2 (R00451, EC 4.1.1.20). Catalysed by diaminopimelate decarboxylase: lysA (HFZ77_16185).

Reaction sequence 10:
1. Cob(II)yrinate a,c diamide <=> Adenosyl cobyrinate a,c diamide. 2 ATP + 2 Cob(II)yrinate a,c diamide + [Reduced NADPH---hemoprotein reductase] <=> 2 Triphosphate + 2 Adenosyl cobyrinate a,c diamide + [Oxidized NADPH---hemoprotein reductase] (R12184, EC 2.5.1.17). Catalysed by cob(I)alamin adenosyltransferase: HFZ77_13290; cob(I)alamin adenosyltransferase: cobO (HFZ77_13505).
2. Adenosyl cobyrinate a,c diamide <=> Adenosyl cobyrinate hexaamide. Adenosyl cobyrinate a,c diamide + 4 L-Glutamine + 4 ATP + 4 H2O <=> Adenosyl cobyrinate hexaamide + 4 L-Glutamate + 4 Orthophosphate + 4 ADP (R05225, EC 6.3.5.10). Catalysed by adenosylcobyric acid synthase: HFZ77_17940.
3. Adenosyl cobyrinate hexaamide <=> Adenosyl cobinamide. ATP + Adenosyl cobyrinate hexaamide + (R)-1-Aminopropan-2-ol <=> ADP + Orthophosphate + Adenosyl cobinamide (R07302, EC 6.3.1.10). Catalysed by cobalamin biosynthesis protein CobC: HFZ77_13560; adenosylcobinamide-phosphate synthase: HFZ77_13555.
4. Adenosyl cobinamide <=> Adenosyl cobinamide phosphate. Adenosyl cobinamide + ATP <=> Adenosyl cobinamide phosphate + ADP (R05221, EC 2.7.1.156). Catalysed by adenosylcobinamide kinase / adenosylcobinamide-phosphate guanylyltransferase: cobU (HFZ77_08610). Alternatively: Adenosyl cobinamide + GTP <=> Adenosyl cobinamide phosphate + GDP (R06558, EC 2.7.1.156). Catalysed by adenosylcobinamide kinase / adenosylcobinamide-phosphate guanylyltransferase: cobU.
Alternative to steps 3-4: Adenosyl cobyrinate hexaamide <=> Adenosyl cobinamide phosphate. Adenosyl cobyrinate hexaamide + D-1-Aminopropan-2-ol O-phosphate + ATP <=> Adenosyl cobinamide phosphate + ADP + Orthophosphate (R06529, EC 6.3.1.10). Catalysed by cobalamin biosynthesis protein CobC: HFZ77_13560; adenosylcobinamide-phosphate synthase: HFZ77_13555.
5. Adenosyl cobinamide phosphate <=> Adenosine-GDP-cobinamide. Adenosyl cobinamide phosphate + GTP <=> Adenosine-GDP-cobinamide + Diphosphate (R05222, EC 2.7.7.62). Catalysed by adenosylcobinamide kinase / adenosylcobinamide-phosphate guanylyltransferase: cobU.
6. New starting compound: Dimethylbenzimidazole <=> N1-(5-Phospho-alpha-D-ribosyl)-5,6-dimethylbenzimidazole. Nicotinate D-ribonucleotide + Dimethylbenzimidazole <=> Nicotinate + N1-(5-Phospho-alpha-D-ribosyl)-5,6-dimethylbenzimidazole + H+ (R04148, EC 2.4.2.21). Catalysed by nicotinate-nucleotide--dimethylbenzimidazole phosphoribosyltransferase: cobT (HFZ77_18125).
7. N1-(5-Phospho-alpha-D-ribosyl)-5,6-dimethylbenzimidazole <=> alpha-Ribazole. N1-(5-Phospho-alpha-D-ribosyl)-5,6-dimethylbenzimidazole + H2O <=> alpha-Ribazole + Orthophosphate (R04594, EC 3.1.3.73). Catalysed by alpha-ribazole phosphatase: HFZ77_08615.
8. Adenosine-GDP-cobinamide + alpha-Ribazole <=> Cobamide coenzyme. Cobamide coenzyme + GMP <=> Adenosine-GDP-cobinamide + alpha-Ribazole (R05223, EC 2.7.8.26). Catalysed by adenosylcobinamide-GDP ribazoletransferase: cobS (HFZ77_18120).

Reaction sequence 11:
1. Phosphoenolpyruvate + D-Erythrose 4-phosphate <=> 2-Dehydro-3-deoxy-D-arabino-heptonate 7-phosphate. Phosphoenolpyruvate + D-Erythrose 4-phosphate + H2O <=> 2-Dehydro-3-deoxy-D-arabino-heptonate 7-phosphate + Orthophosphate (R01826, EC 2.5.1.54). Catalysed by 3-deoxy-7-phosphoheptulonate synthase: HFZ77_02690, HFZ77_15430.
2. 2-Dehydro-3-deoxy-D-arabino-heptonate 7-phosphate <=> 3-Dehydroquinate. 2-Dehydro-3-deoxy-D-arabino-heptonate 7-phosphate <=> 3-Dehydroquinate + Orthophosphate (R03083, EC 4.2.3.4). Catalysed by 3-dehydroquinate synthase: HFZ77_02305.
3. 3-Dehydroquinate <=> 3-Dehydroshikimate. 3-Dehydroquinate <=> 3-Dehydroshikimate + H2O (R03084, EC 4.2.1.10). Catalysed by 3-dehydroquinate dehydratase II: aroQ (HFZ77_07820).
4. 3-Dehydroshikimate <=> Shikimate. Shikimate + NADP+ <=> 3-Dehydroshikimate + NADPH + H+ (R02413, EC 1.1.1.25). Catalysed by shikimate dehydrogenase: HFZ77_11515.
5. Shikimate <=> Shikimate 3-phosphate. ATP + Shikimate <=> ADP + Shikimate 3-phosphate (R02412, EC 2.7.1.71). Catalysed by shikimate kinase: HFZ77_02300.
6. Shikimate 3-phosphate <=> 5-O-(1-Carboxyvinyl)-3-phosphoshikimate. Phosphoenolpyruvate + Shikimate 3-phosphate <=> Orthophosphate + 5-O-(1-Carboxyvinyl)-3-phosphoshikimate (R03460, EC 2.5.1.19). Catalysed by 3-phosphoshikimate 1-carboxyvinyltransferase: aroA (HFZ77_15090).
7. 5-O-(1-Carboxyvinyl)-3-phosphoshikimate <=> Chorismate. 5-O-(1-Carboxyvinyl)-3-phosphoshikimate <=> Chorismate + Orthophosphate (R01714, EC 4.2.3.5). Catalysed by chorismate synthase: aroC (HFZ77_10995).

Reaction sequence 12:
1. D-Fructose 6-phosphate <=> D-Glucosamine 6-phosphate. L-Glutamine + D-Fructose 6-phosphate <=> L-Glutamate + D-Glucosamine 6-phosphate (R00768, EC 2.6.1.16). Catalysed by glutamine---fructose-6-phosphate transaminase (isomerizing): glmS (HFZ77_04845).
2. D-Glucosamine 6-phosphate <=> alpha-D-Glucosamine 1-phosphate. alpha-D-Glucosamine 1-phosphate <=> D-Glucosamine 6-phosphate (R02060, EC 5.4.2.10). Catalysed by phosphoglucosamine mutase: HFZ77_11375.
3. alpha-D-Glucosamine 1-phosphate <=> N-Acetyl-alpha-D-glucosamine 1-phosphate. Acetyl-CoA + alpha-D-Glucosamine 1-phosphate <=> CoA + N-Acetyl-alpha-D-glucosamine 1-phosphate (R05332, EC 2.3.1.157). Catalysed by bifunctional UDP-N-acetylglucosamine pyrophosphorylase / glucosamine-1-phosphate N-acetyltransferase: glmU (HFZ77_04840).
4. N-Acetyl-alpha-D-glucosamine 1-phosphate <=> UDP-N-acetyl-alpha-D-glucosamine. UTP + N-Acetyl-alpha-D-glucosamine 1-phosphate <=> Diphosphate + UDP-N-acetyl-alpha-D-glucosamine (R00416, EC 2.7.7.23). Catalysed by bifunctional UDP-N-acetylglucosamine pyrophosphorylase / glucosamine-1-phosphate N-acetyltransferase: glmU.
5. UDP-N-acetyl-alpha-D-glucosamine <=> UDP-N-acetyl-3-(1-carboxyvinyl)-D-glucosamine. Phosphoenolpyruvate + UDP-N-acetyl-alpha-D-glucosamine <=> UDP-N-acetyl-3-(1-carboxyvinyl)-D-glucosamine + Orthophosphate (R00660, EC 2.5.1.7). Catalysed by UDP-N-acetylglucosamine 1-carboxyvinyltransferase: murA (HFZ77_06515).
6. UDP-N-acetyl-3-(1-carboxyvinyl)-D-glucosamine <=> UDP-N-acetylmuramate. UDP-N-acetylmuramate + NAD+ <=> UDP-N-acetyl-3-(1-carboxyvinyl)-D-glucosamine + NADH + H+ (R03191, EC 1.3.1.98). Catalysed by UDP-N-acetylmuramate dehydrogenase: murB (HFZ77_05355). Alternatively: UDP-N-acetylmuramate + NADP+ <=> UDP-N-acetyl-3-(1-carboxyvinyl)-D-glucosamine + NADPH + H+ (R03192, EC 1.3.1.98). Catalysed by UDP-N-acetylmuramate dehydrogenase: murB.

Reaction sequence 13:
1. Chorismate <=> Anthranilate. Chorismate + Ammonia <=> Anthranilate + Pyruvate + H2O (R00985, EC 4.1.3.27). Catalysed by anthranilate synthase component I: HFZ77_02185; anthranilate synthase component II: HFZ77_02170. Alternatively: Chorismate + L-Glutamine <=> Anthranilate + Pyruvate + L-Glutamate (R00986, EC 4.1.3.27). Catalysed by anthranilate synthase component I: HFZ77_02185; anthranilate synthase component II: HFZ77_02170.
2. Anthranilate <=> N-(5-Phospho-D-ribosyl)anthranilate. N-(5-Phospho-D-ribosyl)anthranilate + Diphosphate <=> Anthranilate + 5-Phospho-alpha-D-ribose 1-diphosphate (R01073, EC 2.4.2.18). Catalysed by anthranilate phosphoribosyltransferase: trpD (HFZ77_02165).
3. N-(5-Phospho-D-ribosyl)anthranilate <=> 1-(2-Carboxyphenylamino)-1-deoxy-D-ribulose 5-phosphate (R03509, EC 5.3.1.24). Catalysed by phosphoribosylanthranilate isomerase: HFZ77_15140.
4. 1-(2-Carboxyphenylamino)-1-deoxy-D-ribulose 5-phosphate <=> Indoleglycerol phosphate. 1-(2-Carboxyphenylamino)-1-deoxy-D-ribulose 5-phosphate <=> Indoleglycerol phosphate + CO2 + H2O (R03508, EC 4.1.1.48). Catalysed by indole-3-glycerol phosphate synthase: trpC (HFZ77_02155).
5. Indoleglycerol phosphate <=> L-Tryptophan. L-Serine + Indoleglycerol phosphate <=> L-Tryptophan + D-Glyceraldehyde 3-phosphate + H2O (R02722, EC 4.2.1.20). Catalysed by tryptophan synthase alpha chain: HFZ77_15200; tryptophan synthase beta chain: trpB (HFZ77_15145).

Reaction sequence 14:
1. L-Glutamate <=> N-Acetyl-L-glutamate. Acetyl-CoA + L-Glutamate <=> CoA + N-Acetyl-L-glutamate (R00259, EC 2.3.1.1). Catalysed by glutamate N-acetyltransferase / amino-acid N-acetyltransferase: argJ (HFZ77_11760).
2. N-Acetyl-L-glutamate <=> N-Acetyl-L-glutamate 5-phosphate. ATP + N-Acetyl-L-glutamate <=> ADP + N-Acetyl-L-glutamate 5-phosphate (R02649, EC 2.7.2.8). Catalysed by acetylglutamate kinase: argB (HFZ77_15655).
3. N-Acetyl-L-glutamate 5-phosphate <=> N-Acetyl-L-glutamate 5-semialdehyde. N-Acetyl-L-glutamate 5-semialdehyde + Orthophosphate + NADP+ <=> N-Acetyl-L-glutamate 5-phosphate + NADPH + H+ (R03443, EC 1.2.1.38). Catalysed by N-acetyl-gamma-glutamyl-phosphate reductase: argC (HFZ77_18375).
4. N-Acetyl-L-glutamate 5-semialdehyde <=> N-Acetylornithine. N-Acetylornithine + 2-Oxoglutarate <=> N-Acetyl-L-glutamate 5-semialdehyde + L-Glutamate (R02283, EC 2.6.1.11). Catalysed by acetylornithine/N-succinyldiaminopimelate aminotransferase: HFZ77_08740.
5. N-Acetylornithine <=> L-Ornithine. N-Acetylornithine + H2O <=> Acetate + L-Ornithine (R00669, EC 3.5.1.16). Catalysed by acetylornithine deacetylase: argE (HFZ77_04885), argE (HFZ77_11245), HFZ77_17760. Alternatively: N-Acetylornithine + L-Glutamate <=> L-Ornithine + N-Acetyl-L-glutamate (R02282, EC 2.3.1.35). Catalysed by glutamate N-acetyltransferase / amino-acid N-acetyltransferase: argJ.

Reaction sequence 15:
1. Uracil <=> 5,6-Dihydrouracil. 5,6-Dihydrouracil + NAD+ <=> Uracil + NADH + H+ (R00977, EC 1.3.1.1). Catalysed by dihydropyrimidine dehydrogenase (NAD+) subunit PreT: HFZ77_13795; dihydropyrimidine dehydrogenase (NAD+) subunit PreA: preA (HFZ77_13800).
2. 5,6-Dihydrouracil <=> 3-Ureidopropionate. 5,6-Dihydrouracil + H2O <=> 3-Ureidopropionate (R02269, EC 3.5.2.2). Catalysed by dihydropyrimidinase: hydA (HFZ77_13825).
3. 3-Ureidopropionate <=> beta-Alanine. 3-Ureidopropionate + H2O <=> beta-Alanine + CO2 + Ammonia (R00905, EC 3.5.1.6). Catalysed by beta-ureidopropionase / N-carbamoyl-L-amino-acid hydrolase: HFZ77_13815.
4. New starting compound: Thymine <=> (R)-5,6-Dihydrothymine. (R)-5,6-Dihydrothymine + NAD+ <=> Thymine + NADH + H+ (R11026, EC 1.3.1.1). Catalysed by dihydropyrimidine dehydrogenase (NAD+) subunit PreT: HFZ77_13795; dihydropyrimidine dehydrogenase (NAD+) subunit PreA: preA.
5. (R)-5,6-Dihydrothymine <=> (R)-3-Ureidoisobutyrate. (R)-5,6-Dihydrothymine + H2O <=> (R)-3-Ureidoisobutyrate (R03055, EC 3.5.2.2). Catalysed by dihydropyrimidinase: hydA.
6. (R)-3-Ureidoisobutyrate <=> (R)-3-Amino-2-methylpropanoate. (R)-3-Ureidoisobutyrate + H2O <=> (R)-3-Amino-2-methylpropanoate + CO2 + Ammonia (R04666, EC 3.5.1.6). Catalysed by beta-ureidopropionase / N-carbamoyl-L-amino-acid hydrolase: HFZ77_13815.

Reaction sequence 16 (genes listed for only part of it):
1. AMP <=> IMP. Reaction R00181. No gene is listed for this step.
2. IMP <=> Inosine. IMP + H2O <=> Inosine + Orthophosphate (R01126, EC 3.1.3.5). Catalysed by 5'/3'-nucleotidase: surE (HFZ77_18595); 5'-nucleotidase / UDP-sugar diphosphatase: HFZ77_06580.
3. From the substrate of step 1: AMP <=> Adenosine. AMP + H2O <=> Adenosine + Orthophosphate (R00183, EC 3.1.3.5). Catalysed by 5'/3'-nucleotidase: surE; 5'-nucleotidase / UDP-sugar diphosphatase: HFZ77_06580.
4. Adenosine <=> Inosine. Adenosine + H2O <=> Inosine + Ammonia (R01560, EC 3.5.4.4). Catalysed by adenosine deaminase: HFZ77_06690; purine-nucleoside/S-methyl-5'-thioadenosine phosphorylase / adenosine deaminase: pgeF (HFZ77_14080).
5. Inosine <=> Hypoxanthine. Inosine + Orthophosphate <=> Hypoxanthine + alpha-D-Ribose 1-phosphate (R01863, EC 2.4.2.1). Catalysed by purine-nucleoside phosphorylase: deoD (HFZ77_08345); purine-nucleoside/S-methyl-5'-thioadenosine phosphorylase / adenosine deaminase: pgeF.
6. Hypoxanthine <=> Xanthine. Hypoxanthine + NAD+ + H2O <=> Xanthine + NADH + H+ (R01768, EC 1.17.1.4). Catalysed by xanthine dehydrogenase small subunit: xdhA (HFZ77_17860); xanthine dehydrogenase large subunit: xdhB (HFZ77_17855).
7. Xanthine <=> Urate. Xanthine + NAD+ + H2O <=> Urate + NADH + H+ (R02103, EC 1.17.1.4). Catalysed by xanthine dehydrogenase small subunit: xdhA; xanthine dehydrogenase large subunit: xdhB.

Reaction sequence 17:
1. IMP <=> Xanthosine 5'-phosphate. IMP + NAD+ + H2O <=> Xanthosine 5'-phosphate + NADH + H+ (R01130, EC 1.1.1.205). Catalysed by IMP dehydrogenase: guaB (HFZ77_03575).
2. Xanthosine 5'-phosphate <=> GMP. ATP + Xanthosine 5'-phosphate + Ammonia <=> AMP + Diphosphate + GMP (R01230, EC 6.3.5.2). Catalysed by GMP synthase (glutamine-hydrolysing): guaA (HFZ77_01835), HFZ77_02610. Alternatively: ATP + Xanthosine 5'-phosphate + L-Glutamine + H2O <=> AMP + Diphosphate + GMP + L-Glutamate (R01231, EC 6.3.5.2). Catalysed by GMP synthase (glutamine-hydrolysing): guaA, HFZ77_02610.
3. GMP <=> GDP. ATP + GMP <=> ADP + GDP (R00332, EC 2.7.4.8). Catalysed by guanylate kinase: gmk (HFZ77_02705).
4. GDP <=> GTP. ATP + GDP <=> ADP + GTP (R00330, EC 2.7.4.6). Catalysed by nucleoside-diphosphate kinase: ndk (HFZ77_00415).

Reaction sequence 18:
1. UMP <=> UDP. ATP + UMP <=> ADP + UDP (R00158, EC 2.7.4.22). Catalysed by uridylate kinase: HFZ77_00300.
2. UDP <=> UTP. ATP + UDP <=> ADP + UTP (R00156, EC 2.7.4.6). Catalysed by nucleoside-diphosphate kinase: ndk.
3. UTP <=> CTP. ATP + UTP + Ammonia <=> ADP + Orthophosphate + CTP (R00571, EC 6.3.4.2). Catalysed by CTP synthase: HFZ77_17490. Alternatively: ATP + UTP + L-Glutamine + H2O <=> ADP + Orthophosphate + CTP + L-Glutamate (R00573, EC 6.3.4.2). Catalysed by CTP synthase: HFZ77_17490.
4. CTP <=> CDP. ATP + CDP <=> ADP + CTP (R00570, EC 2.7.4.6). Catalysed by nucleoside-diphosphate kinase: ndk.

Reaction sequence 19:
1. L-Aspartate <=> 4-Phospho-L-aspartate. Reaction R00480 (HFZ77_04645, HFZ77_07250), as in step 1 of reaction sequence 9.
2. 4-Phospho-L-aspartate <=> L-Aspartate 4-semialdehyde. Reaction R02291 (HFZ77_09700), as in step 2 of reaction sequence 9.
3. L-Aspartate 4-semialdehyde <=> L-2,4-Diaminobutanoate. L-Glutamate + L-Aspartate 4-semialdehyde <=> 2-Oxoglutarate + L-2,4-Diaminobutanoate (R06977, EC 2.6.1.76). Catalysed by diaminobutyrate-2-oxoglutarate transaminase: ectB (HFZ77_04635); L-2,4-diaminobutyrate transaminase: HFZ77_07705.
4. L-2,4-Diaminobutanoate <=> N(gamma)-Acetyldiaminobutyrate. L-2,4-Diaminobutanoate + Acetyl-CoA <=> N(gamma)-Acetyldiaminobutyrate + CoA (R06978, EC 2.3.1.178). Catalysed by L-2,4-diaminobutyric acid acetyltransferase: ectA (HFZ77_04630).
5. N(gamma)-Acetyldiaminobutyrate <=> Ectoine. N(gamma)-Acetyldiaminobutyrate <=> H2O + Ectoine (R06979, EC 4.2.1.108). Catalysed by L-ectoine synthase: HFZ77_04640.

Reaction sequence 20:
1. L-Aspartate <=> Iminoaspartate. L-Aspartate + Oxygen <=> Iminoaspartate + Hydrogen peroxide (R00481, EC 1.4.3.16). Catalysed by L-aspartate oxidase: HFZ77_18835.
2. Iminoaspartate <=> Quinolinate. Quinolinate + 2 H2O + Orthophosphate <=> Iminoaspartate + Glycerone phosphate (R04292, EC 2.5.1.72). Catalysed by quinolinate synthase: nadA (HFZ77_18840).
3. Quinolinate <=> Nicotinate D-ribonucleotide. Nicotinate D-ribonucleotide + Diphosphate + CO2 <=> Quinolinate + 5-Phospho-alpha-D-ribose 1-diphosphate (R03348, EC 2.4.2.19). Catalysed by nicotinate-nucleotide pyrophosphorylase (carboxylating): nadC (HFZ77_18830).
4. Nicotinate D-ribonucleotide <=> Deamino-NAD+. ATP + Nicotinate D-ribonucleotide <=> Diphosphate + Deamino-NAD+ (R03005, EC 2.7.7.18). Catalysed by nicotinate-nucleotide adenylyltransferase: HFZ77_16260.
5. Deamino-NAD+ <=> NAD+. ATP + Deamino-NAD+ + Ammonia <=> AMP + Diphosphate + NAD+ (R00189, EC 6.3.1.5). Catalysed by NAD+ synthase: HFZ77_07660.

Reaction sequence 21:
1. Pantothenate <=> D-4'-Phosphopantothenate. ATP + Pantothenate <=> ADP + D-4'-Phosphopantothenate (R03018, EC 2.7.1.33). Catalysed by type III pantothenate kinase: HFZ77_04680.
2. D-4'-Phosphopantothenate <=> (R)-4'-Phosphopantothenoyl-L-cysteine. CTP + D-4'-Phosphopantothenate + L-Cysteine <=> CMP + Diphosphate + (R)-4'-Phosphopantothenoyl-L-cysteine (R04231, EC 6.3.2.5). Catalysed by phosphopantothenoylcysteine decarboxylase / phosphopantothenate---cysteine ligase: coaBC (HFZ77_08595).
3. (R)-4'-Phosphopantothenoyl-L-cysteine <=> Pantetheine 4'-phosphate. (R)-4'-Phosphopantothenoyl-L-cysteine <=> Pantetheine 4'-phosphate + CO2 (R03269, EC 4.1.1.36). Catalysed by phosphopantothenoylcysteine decarboxylase / phosphopantothenate---cysteine ligase: coaBC.
4. Pantetheine 4'-phosphate <=> Dephospho-CoA. ATP + Pantetheine 4'-phosphate <=> Diphosphate + Dephospho-CoA (R03035, EC 2.7.7.3). Catalysed by pantetheine-phosphate adenylyltransferase: coaD (HFZ77_02000).
5. Dephospho-CoA <=> CoA. ATP + Dephospho-CoA <=> ADP + CoA (R00130, EC 2.7.1.24). Catalysed by dephospho-CoA kinase: HFZ77_11510.

Reaction sequence 22:
1. GTP <=> (8S)-3',8-Cyclo-7,8-dihydroguanosine 5'-triphosphate. GTP + S-Adenosyl-L-methionine + Reduced acceptor <=> (8S)-3',8-Cyclo-7,8-dihydroguanosine 5'-triphosphate + 5'-Deoxyadenosine + L-Methionine + Acceptor (R09394, EC 4.1.99.22). Catalysed by GTP 3',8-cyclase: moaA (HFZ77_04860).
2. (8S)-3',8-Cyclo-7,8-dihydroguanosine 5'-triphosphate <=> Precursor Z. (8S)-3',8-Cyclo-7,8-dihydroguanosine 5'-triphosphate + H2O <=> Precursor Z + Diphosphate (R11372, EC 4.6.1.17). Catalysed by cyclic pyranopterin monophosphate synthase: moaC (HFZ77_02150).
3. Precursor Z <=> Molybdopterin. Precursor Z + 2 Thiocarboxy-[sulfur-carrier protein] <=> Molybdopterin + 2 Sulfur-carrier protein (R09395, EC 2.8.1.12). Catalysed by molybdopterin synthase catalytic subunit: HFZ77_08895.
4. Molybdopterin <=> Adenylated molybdopterin. ATP + Molybdopterin <=> Diphosphate + Adenylated molybdopterin (R09726, EC 2.7.7.75). Catalysed by molybdopterin adenylyltransferase: moaB (HFZ77_15950).
5. Adenylated molybdopterin <=> Molybdoenzyme molybdenum cofactor. Adenylated molybdopterin + Molybdate <=> Molybdoenzyme molybdenum cofactor + AMP + H2O (R09735, EC 2.10.1.1). Catalysed by molybdopterin molybdotransferase: HFZ77_02145.

Reaction sequence 23:
1. IMP <=> N6-(1,2-Dicarboxyethyl)-AMP. GTP + IMP + L-Aspartate <=> GDP + Orthophosphate + N6-(1,2-Dicarboxyethyl)-AMP (R01135, EC 6.3.4.4). Catalysed by adenylosuccinate synthase: HFZ77_17510.
2. N6-(1,2-Dicarboxyethyl)-AMP <=> AMP. N6-(1,2-Dicarboxyethyl)-AMP <=> Fumarate + AMP (R01083, EC 4.3.2.2). Catalysed by adenylosuccinate lyase: HFZ77_00970.
3. AMP <=> ADP. ATP + AMP <=> 2 ADP (R00127, EC 2.7.4.3). Catalysed by adenylate kinase: HFZ77_01565, HFZ77_15400.
4. ADP <=> ATP. ATP + NDP <=> ADP + Nucleoside triphosphate (R00331, EC 2.7.4.6). Catalysed by nucleoside-diphosphate kinase: ndk.

Reaction sequence 24:
1. Tetrahydrofolate <=> 5,10-Methylenetetrahydrofolate. 5,10-Methylenetetrahydrofolate + Glycine + H2O <=> Tetrahydrofolate + L-Serine (R00945, EC 2.1.2.1). Catalysed by glycine hydroxymethyltransferase: HFZ77_06740, HFZ77_08355.
2. 5,10-Methylenetetrahydrofolate <=> 5,10-Methenyltetrahydrofolate. 5,10-Methylenetetrahydrofolate + NADP+ <=> 5,10-Methenyltetrahydrofolate + NADPH (R01220, EC 1.5.1.5). Catalysed by methylenetetrahydrofolate dehydrogenase (NADP+) / methenyltetrahydrofolate cyclohydrolase: HFZ77_01145, HFZ77_01190, folD (HFZ77_07490).
3. 5,10-Methenyltetrahydrofolate <=> 10-Formyltetrahydrofolate. 5,10-Methenyltetrahydrofolate + H2O <=> 10-Formyltetrahydrofolate + H+ (R01655, EC 3.5.4.9). Catalysed by methylenetetrahydrofolate dehydrogenase (NADP+) / methenyltetrahydrofolate cyclohydrolase: HFZ77_01145, HFZ77_01190, folD.
4. 10-Formyltetrahydrofolate <=> Tetrahydrofolate. Tetrahydrofolate + Formate + ATP <=> ADP + Orthophosphate + 10-Formyltetrahydrofolate (R00943, EC 6.3.4.3). Catalysed by formate--tetrahydrofolate ligase: HFZ77_07495.

Reaction sequence 25:
1. beta-D-Glucose 6-phosphate <=> D-Glucono-1,5-lactone 6-phosphate. beta-D-Glucose 6-phosphate + NADP+ <=> D-Glucono-1,5-lactone 6-phosphate + NADPH + H+ (R02736, EC 1.1.1.363, 1.1.1.49). Catalysed by glucose-6-phosphate 1-dehydrogenase: zwf (HFZ77_02330).
2. D-Glucono-1,5-lactone 6-phosphate <=> 6-Phospho-D-gluconate. D-Glucono-1,5-lactone 6-phosphate + H2O <=> 6-Phospho-D-gluconate (R02035, EC 3.1.1.31). Catalysed by 6-phosphogluconolactonase: pgl (HFZ77_02335).
3. 6-Phospho-D-gluconate <=> 2-Dehydro-3-deoxy-6-phospho-D-gluconate. 6-Phospho-D-gluconate <=> 2-Dehydro-3-deoxy-6-phospho-D-gluconate + H2O (R02036, EC 4.2.1.12). Catalysed by phosphogluconate dehydratase: HFZ77_03830.
4. 2-Dehydro-3-deoxy-6-phospho-D-gluconate <=> D-Glyceraldehyde 3-phosphate + Pyruvate (R05605, EC 4.1.2.14). Catalysed by 2-dehydro-3-deoxyphosphogluconate aldolase / (4S)-4-hydroxy-2-oxoglutarate aldolase: eda (HFZ77_03835).

Reaction sequence 26:
1. Glycine + Lipoylprotein <=> [Protein]-S8-aminomethyldihydrolipoyllysine + CO2 (R03425, EC 1.4.4.2). Catalysed by glycine cleavage system P protein (glycine dehydrogenase): gcvP (HFZ77_07615).
2. [Protein]-S8-aminomethyldihydrolipoyllysine + Tetrahydrofolate <=> Dihydrolipoylprotein + 5,10-Methylenetetrahydrofolate + Ammonia (R04125, EC 2.1.2.10). Catalysed by glycine cleavage system T protein (aminomethyltransferase): gcvT (HFZ77_07625).
3. Dihydrolipoylprotein <=> Lipoylprotein. Dihydrolipoylprotein + NAD+ <=> Lipoylprotein + NADH + H+ (R03815, EC 1.8.1.4). Catalysed by dihydrolipoyl dehydrogenase: lpdA, HFZ77_08470.

This pathway is Metabolic pathways - Thalassovita gelatinovora.
KEGG pathway tgl01100
